Biotin biosynthesis in Bacteroides fragilis YCH46
Subsystem of Bacteroides fragilis YCH46 SEED model (ModelSEED/ProjectNotebooks), a genome-scale metabolic model of Bacteroides fragilis YCH46. It holds 4 reactions and 6 genes.

1. 6-Carboxyhexanoyl-CoA:L-alanine C-carboxyhexanoyltransferase (rxn02297), EC 2.3.1.47
   L-Alanine + H+ + Pimeloyl-CoA -> CoA + CO2 + 8-Amino-7-oxononanoate  (cytosol)
   Genes: (peg.1476) or (peg.1562) or (peg.2221)

2. S-Adenosyl-L-methionine:8-amino-7-oxononanoate aminotransferase (rxn02312), EC 2.6.1.62
   S-Adenosyl-L-methionine + 8-Amino-7-oxononanoate <-> 7-8-Diaminononanoate + S-Adenosyl-4-methylthio-2-oxobutanoate  (cytosol)
   Genes: peg.1563

3. 7,8-Diaminononanoate:carbon-dioxide cyclo-ligase (rxn02277), EC 6.3.3.3
   ATP + CO2 + 7-8-Diaminononanoate -> ADP + Phosphate + 3 H+ + Dethiobiotin  (cytosol)
   Genes: peg.1560

4. Biotin:CoA ligase (AMP-forming) (rxn00792), EC 6.2.1.11
   PPi + Biotinyl-5-AMP -> ATP + H+ + BIOT  (cytosol)
   Genes: peg.586

Genes: peg.1560, peg.1563, peg.1476, peg.1562, peg.2221, peg.586